Transport, ABC system in an organism or community that the file does not name
Subsystem of SRR9274600.asm1 (Gibbons-Lab/2021_microbiome_course_data), a genome-scale metabolic model of an organism or community that the file does not name. It holds 7 reactions and 6 genes.
The model file names no subsystems; reactions are grouped by the subsystem or pathway that their identifiers have in BiGG, VMH, KEGG or MetaCyc, so a group may be only a fragment of its pathway.

- 4-Aminobutanoate [periplasm] + ATP [cytosol] + H2O [cytosol] → 4-Aminobutanoate [cytosol] + ADP [cytosol] + H+ [cytosol] + Phosphate [cytosol]. GABA transport via ABC system  periplasm, encoded by k141_189_106.
- L-alanine-L-glutamate [periplasm] + ATP [cytosol] + H2O [cytosol] → L-alanine-L-glutamate [cytosol] + ADP [cytosol] + H+ [cytosol] + Phosphate [cytosol]. L Alaninylglutamate  LalaLglu  transport via ABC system  periplasm, encoded by k141_102_4.
- ATP [cytosol] + L-Carnosine [periplasm] + H2O [cytosol] → ADP [cytosol] + L-Carnosine [cytosol] + H+ [cytosol] + Phosphate [cytosol]. Carnosine transport via ABC system  periplasm, encoded by k141_102_4.
- ATP [cytosol] + H2O [cytosol] + Phenylacetaldehyde [periplasm] → ADP [cytosol] + H+ [cytosol] + Phenylacetaldehyde [cytosol] + Phosphate [cytosol]. Phenylacetaldehyde transport via ABC system  periplasm, encoded by k141_21_59.
- ATP [cytosol] + H2O [cytosol] + Phenethylamine [periplasm] → ADP [cytosol] + H+ [cytosol] + Phenethylamine [cytosol] + Phosphate [cytosol]. Phenyl ethylamine transport via ABC system  periplasm, encoded by k141_21_59.
- ATP [cytosol] + H2O [cytosol] + Siroheme [periplasm] → ADP [cytosol] + H+ [cytosol] + Phosphate [cytosol] + Siroheme [cytosol]. Siroheme transport via ABC system  periplasm to cytosol, encoded by k141_106_91 and k141_159_16.
- ATP [cytosol] + H2O [cytosol] + Urea [periplasm] → ADP [cytosol] + H+ [cytosol] + Phosphate [cytosol] + Urea [cytosol]. Urea transport via ABC system (periplasm), encoded by k141_105_11.